SRR9206305.asm1 (Gibbons-Lab/2021_microbiome_course_data): Lysine metabolism
Organism: an organism or community that the file does not name
5 reactions and 3 genes.
The model file names no subsystems; reactions are grouped by the subsystem or pathway that their identifiers have in BiGG, VMH, KEGG or MetaCyc, so a group may be only a fragment of its pathway.

1. L-aminoadipate-semialdehyde dehydrogenase (NADH), EC 1.2.1.31
   L 2 Aminoadipate 6 semialdehyde + H2O + NAD+ => L 2 Aminoadipate + 2 H+ + NADH  (cytosol)

2. 2 aminoadipate transaminase, EC 2.6.1.39
   2 Oxoadipate + L-Glutamate <=> L 2 Aminoadipate + 2-Oxoglutarate  (cytosol)
   Genes: k141_130_23

3. Glutaryl-CoA synthetase, EC 6.2.1.6
   ATP + CoA + Glutarate => ADP + Glutaryl-CoA mitochondria + Phosphate  (cytosol)
   Genes: k141_272_11

4. Glutaryl CoAdihydrolipoamide S succinyltransferase, EC 2.3.1.61
   S-Glutaryldihydrolipoamide + CoA <=> Dihydrolipoamide + Glutaryl-CoA mitochondria  (cytosol)
   Genes: k141_18_8

5. 2 Oxoadipatelipoamde 2 oxidoreductase decarboxylating and acceptor succinylating, EC 1.2.4.2
   2 Oxoadipate + H+ + Lipoamide => S-Glutaryldihydrolipoamide + CO2  (cytosol)
   Genes: k141_18_8

Genes: k141_130_23, k141_272_11, k141_18_8